MetaCyc:uracil degradation I (reductive) in Arabidopsis thaliana
Subsystem of Model Exported from COBRA Toolbox (emilpaulitz/PCM), a genome-scale metabolic model of Arabidopsis thaliana. It holds 3 reactions and 1 gene.

- NADP+ + 5,6-Dihydrouracil ⇌ NADPH + H+, proton + Uracil in the chloroplast. 5,6-Dihydrouracil:NADP+ oxidoreductase (EC 1.3.1.2), encoded by PYD1 [At3g17810]. Rhea 18093, 18094; KEGG R00978; MetaNetX MNXR198955.
- H2O, water + H+, proton + 3-Ureidopropionate → CO2, carbon dioxide + Ammonia + beta-Alanine in the chloroplast. 3-ureidopropanoate amidohydrolase (EC 3.5.1.6), encoded by unknown gene. Rhea 11184, 11185; KEGG R00905; MetaNetX MNXR96347. Evidence and GPR from Uniprot or BRENDA
- H2O, water + 5,6-Dihydrouracil ⇌ 3-Ureidopropionate in the chloroplast. 5,6-dihydrouracil amidohydrolase (EC 3.5.2.2), encoded by unknown gene. Rhea 16121, 16122; KEGG R02269; MetaNetX MNXR97432. Evidence and GPR from Uniprot or BRENDA